halo_metacyc_kegg (Halo-GEM): L-phenylalanine biosynthesis I
Organism: an organism that the file does not name
3 reactions and 5 genes.

reaction | equation | compartment | EC | gene rule | PMID
CHORISMATEMUT-RXN: chorismate mutase | chorismate <-> prephenate | system | 5.4.99.5 | TD01GL002005 | -
PREPHENATEDEHYDRAT-RXN: prephenate dehydratase | prephenate + H+ <-> CO2 + 3-phenyl-2-oxopropanoate + H2O | system | 4.2.1.51 | TD01GL002005 | -
RXN-10814: phenylalanine transaminase;glutamate:phenylalanine aminotransferase;L-phenylalanine:2-oxoglutarate aminotransferase;L-phenylalanine aminotransferase;L-phenylalanine transaminase;glutamate:phenylpyruvate aminotransferase | 2-oxoglutarate + L-phenylalanine <-> L-glutamate + 3-phenyl-2-oxopropanoate | system | 2.6.1.1, 2.6.1.57, 2.6.1.27 | TD01GL000380 or TD01GL001646 or TD01GL003196 or TD01GL000684 | -

Genes: TD01GL002005, TD01GL000380, TD01GL001646, TD01GL003196, TD01GL000684